28080.85 (emmamglass/Bacterial_Pathogens_GENRE_Database): Histidine metabolism
Organism: Campylobacter upsaliensis
10 reactions and 8 genes.
The model file names no subsystems; reactions are grouped by the subsystem or pathway that their identifiers have in BiGG, VMH, KEGG or MetaCyc, so a group may be only a fragment of its pathway.
Identifiers like cux:CUP3940_1367 are KEGG genes, often of other species, which seem to stand in for this genome's matching genes.

reaction | equation | compartment | EC | gene rule | PMID
Phosphoribosyladenosine Triphosphate:Pyrophosphate Phosphoribosyltransferase | ATP + PRPP → Phosphoribosyl-ATP + PPi + H+ | cytosol | 2.4.2.17 | cux:CUP3940_1367 | -
Phosphoribosyl-Atp Pyrophosphatase | H2O + Phosphoribosyl-ATP → Phosphoribosyl-AMP + PPi + 2 H+ | cytosol | 3.6.1.31 | cux:CUP3940_1357 | -
1-(5-phospho-D-ribosyl)-AMP 1,6-hydrolase | H2O + Phosphoribosyl-AMP ⇌ phosphoribosylformiminoaicar-phosphate | cytosol | 3.5.4.19 | cux:CUP3940_1357 | -
1-(5-Phosphoribosyl)-5-[(5-Phosphoribosylamino)Methylideneamino]Imidazole-4-Carboxamide Ketol-Isomerase | phosphoribosylformiminoaicar-phosphate ⇌ phosphoribulosylformimino-AICAR-phosphate | cytosol | 5.3.1.16 | cux:CUP3940_1361 | -
GLUTAMIDOTRANS-RXN | L-Glutamine + phosphoribulosylformimino-AICAR-phosphate → D-erythro-imidazol-glycerol-phosphate + L-Glutamate + H+ + AICAR | cytosol | 2.4.2.-, 4.1.3.-, 4.3.2.10 | cux:CUP3940_1362 or cux:CUP3940_1359 | -
5-Amino-2-oxopentanoate:2-oxoglutarate aminotransferase | imidazole acetol-phosphate + L-Glutamate ⇌ L-histidinol-phosphate + 2-Oxoglutarate | cytosol | 2.6.1.9 | cux:CUP3940_1099 | -
HISTIDPHOS-RXN | H2O + L-histidinol-phosphate → Phosphate + L-Histidinol | cytosol | 3.1.3.15 | cux:CUP3940_1365 | -
Histidinol dehydrogenase | L-Histidinol + NAD ⇌ NADH + H+ + L-Histidinal | cytosol | 1.1.1.23 | cux:CUP3940_1366 | -
Histidinal dehydrogenase | L-Histidinal + H2O + NAD ⇌ NADH + 2 H+ + L-Histidine | cytosol | 1.1.1.23 | cux:CUP3940_1366 | -
D-erythro-1-(Imidazol-4-yl)glycerol 3-phosphate hydro-lyase | D-erythro-imidazol-glycerol-phosphate → H2O + imidazole acetol-phosphate | cytosol | 4.2.1.19 | cux:CUP3940_1365 | -

Genes: cux:CUP3940_1099, cux:CUP3940_1367, cux:CUP3940_1361, cux:CUP3940_1362, cux:CUP3940_1359, cux:CUP3940_1366, cux:CUP3940_1365, cux:CUP3940_1357